Pathway: Metabolic pathways - Pseudomonas paraeruginosa PA7 (part 8 of 11)
KEGG pathway pap01100
Organism: Pseudomonas paraeruginosa PA7 (Prokaryotes > Bacteria > other Gammaproteobacteria > Pseudomonas)
Genes are placed on KEGG's reference pathway by orthology. The organism may not use every step.

Further reactions
(2E)-Octadecenoyl-[acp] <=> Octadecanoyl-[acyl-carrier protein]. (2E)-Octadecenoyl-[acp] + NADH + H+ <=> Octadecanoyl-[acyl-carrier protein] + NAD+ (R07765, EC 1.3.1.9). Catalysed by enoyl-[acyl-carrier protein] reductase I: PSPA7_3490.
Retinol <=> Retinal. Retinol + NAD+ <=> Retinal + NADH + H+ (R02124, EC 1.1.1.1). Catalysed by S-(hydroxymethyl)glutathione dehydrogenase / alcohol dehydrogenase: PSPA7_1510; alcohol dehydrogenase, propanol-preferring: adhA (PSPA7_6215).
CoA <=> Acyl-carrier protein. CoA + Apo-[acyl-carrier protein] <=> Adenosine 3',5'-bisphosphate + Acyl-carrier protein (R01625, EC 2.7.8.7). Catalysed by enterobactin synthetase component D / holo-[acyl-carrier protein] synthase: PSPA7_4215.
Acyl-carrier protein <=> Pantetheine 4'-phosphate. Acyl-carrier protein + H2O <=> Pantetheine 4'-phosphate + Apo-[acyl-carrier protein] (R01623, EC 3.1.4.14). Catalysed by acyl carrier protein phosphodiesterase: PSPA7_4924.
Pantetheine 4'-phosphate <=> Dephospho-CoA. Dephospho-CoA + H2O <=> Pantetheine 4'-phosphate + AMP (R03036, EC 3.6.1.9). Catalysed by nucleoside triphosphate diphosphatase: PSPA7_4575.
Acetoacetyl-CoA <=> Acetoacetate. ATP + Acetoacetate + CoA <=> AMP + Diphosphate + Acetoacetyl-CoA (R01357, EC 6.2.1.16). Catalysed by acetoacetyl-CoA synthetase: PSPA7_3297.
Acetoacetyl-CoA <=> (S)-3-Hydroxybutanoyl-CoA. (S)-3-Hydroxybutanoyl-CoA + NADP+ <=> Acetoacetyl-CoA + NADPH + H+ (R01976, EC 1.1.1.157). Catalysed by 3-hydroxybutyryl-CoA dehydrogenase: PSPA7_1552, PSPA7_3645.
(S)-3-Hydroxybutanoyl-CoA <=> (R)-3-Hydroxybutanoyl-CoA (R03276, EC 5.1.2.3). Catalysed by 3-hydroxyacyl-CoA dehydrogenase / enoyl-CoA hydratase / 3-hydroxybutyryl-CoA epimerase: PSPA7_3568; 3-hydroxyacyl-CoA dehydrogenase / enoyl-CoA hydratase / 3-hydroxybutyryl-CoA epimerase / enoyl-CoA isomerase: fadB.
(R)-3-Hydroxybutanoyl-CoA <=> Poly-beta-hydroxybutyrate. n (R)-3-Hydroxybutanoyl-CoA <=> Poly-beta-hydroxybutyrate + n CoA (R04254, EC 2.3.1.304). Catalysed by poly[(R)-3-hydroxyalkanoate] polymerase subunit PhaC: phaC1 (PSPA7_5794), phaC2 (PSPA7_5797).
Crotonoyl-CoA <=> Butanoyl-CoA. Butanoyl-CoA + NAD+ <=> Crotonoyl-CoA + NADH + H+ (R01171, EC 1.3.1.44). Catalysed by enoyl-[acyl-carrier protein] reductase / trans-2-enoyl-CoA reductase (NAD+): PSPA7_2211.
3-Oxopropanoate <=> beta-Alanine. L-Alanine + 3-Oxopropanoate <=> Pyruvate + beta-Alanine (R00907, EC 2.6.1.18). Catalysed by beta-alanine--pyruvate transaminase: PSPA7_0208, PSPA7_6089.
Propanoyl-CoA <=> Propanoyl phosphate. Propanoyl-CoA + Orthophosphate <=> Propanoyl phosphate + CoA (R00921, EC 2.3.1.8). Catalysed by phosphate acetyltransferase: PSPA7_4685.
Propanoyl-CoA <=> 2-Methylacetoacetyl-CoA. Propanoyl-CoA + Acetyl-CoA <=> CoA + 2-Methylacetoacetyl-CoA (R00927, EC 2.3.1.16). Catalysed by acetyl-CoA acyltransferase: PSPA7_1673, fadA.
Propanoyl-CoA <=> Enzyme N6-(S-propyldihydrolipoyl)lysine. Propanoyl-CoA + Enzyme N6-(dihydrolipoyl)lysine <=> CoA + Enzyme N6-(S-propyldihydrolipoyl)lysine (R10998, EC 2.3.1.168). Catalysed by 2-oxoisovalerate dehydrogenase E2 component (dihydrolipoyl transacylase): PSPA7_1711, bkdB.
2-Chloro-3-oxoadipate <=> 2,5-Dichloro-4-oxohex-2-enedioate. 2,5-Dichloro-4-oxohex-2-enedioate + 2 NADH + 2 H+ <=> 2-Chloro-3-oxoadipate + Hydrochloric acid + 2 NAD+ (R06848, EC 1.3.1.32). Catalysed by maleylacetate reductase: PSPA7_3908.
Fumarate <=> L-Aspartate. L-Aspartate <=> Fumarate + Ammonia (R00490, EC 4.3.1.1). Catalysed by aspartate ammonia-lyase: aspA (PSPA7_6217).
L-Glutamate <=> L-Glutamine. L-Glutamine + H2O <=> L-Glutamate + Ammonia (R00256, EC 3.5.1.2, 3.5.1.38, 6.3.5.5). Catalysed by glutaminase: PSPA7_3635; carbamoyl-phosphate synthase large subunit: carB; carbamoyl-phosphate synthase small subunit: carA; glutamin-(asparagin-)ase: ansB (PSPA7_4048).
2-Oxoglutaramate <=> 2-Oxoglutarate. 2-Oxoglutaramate + H2O <=> 2-Oxoglutarate + Ammonia (R00269, EC 3.5.1.3). Catalysed by omega-amidase: PSPA7_1318.
L-Glutamate <=> D-Glutamate (R00260, EC 5.1.1.3). Catalysed by glutamate racemase: murI (PSPA7_5311).
2-Oxoglutarate <=> L-Glutamate. 2 L-Glutamate + NADP+ <=> L-Glutamine + 2-Oxoglutarate + NADPH + H+ (R00114, EC 1.4.1.13). Catalysed by glutamate synthase (NADPH) large chain: gltB; glutamate synthase (NADPH) small chain: gltD.
L-Glutamate <=> (S)-1-Pyrroline-5-carboxylate. (S)-1-Pyrroline-5-carboxylate + NAD+ + 2 H2O <=> L-Glutamate + NADH + H+ (R00707, EC 1.2.1.88). Catalysed by RHH-type transcriptional regulator, proline utilization regulon repressor / proline dehydrogenase / delta 1-pyrroline-5-carboxylate dehydrogenase: putA.
2-Oxoglutarate <=> L-Glutamate. L-Glutamate + NAD+ + H2O <=> 2-Oxoglutarate + Ammonia + NADH + H+ (R00243, EC 1.4.1.2). Catalysed by glutamate dehydrogenase: PSPA7_2072.
Glyoxylate <=> 2-Hydroxy-3-oxopropanoate. 2 Glyoxylate <=> 2-Hydroxy-3-oxopropanoate + CO2 (R00013, EC 4.1.1.47). Catalysed by tartronate-semialdehyde synthase: gcl (PSPA7_3829).
Glyoxylate <=> Glycolate. Glycolate + NADP+ <=> Glyoxylate + NADPH + H+ (R00465, EC 1.1.1.79). Catalysed by glyoxylate/hydroxypyruvate/2-ketogluconate reductase: PSPA7_1209.
(4R)-4-Hydroxy-2-oxoglutarate <=> L-erythro-4-Hydroxyglutamate. L-erythro-4-Hydroxyglutamate + 2-Oxoglutarate <=> (4R)-4-Hydroxy-2-oxoglutarate + L-Glutamate (R05052, EC 2.6.1.1). Catalysed by aspartate aminotransferase: phhC.
L-erythro-4-Hydroxyglutamate <=> L-1-Pyrroline-3-hydroxy-5-carboxylate. L-1-Pyrroline-3-hydroxy-5-carboxylate + NAD+ + 2 H2O <=> L-erythro-4-Hydroxyglutamate + NADH + H+ (R04444, EC 1.2.1.88). Catalysed by RHH-type transcriptional regulator, proline utilization regulon repressor / proline dehydrogenase / delta 1-pyrroline-5-carboxylate dehydrogenase: putA.
L-erythro-4-Hydroxyglutamate <=> L-1-Pyrroline-3-hydroxy-5-carboxylate. L-1-Pyrroline-3-hydroxy-5-carboxylate + NADP+ + 2 H2O <=> L-erythro-4-Hydroxyglutamate + NADPH + H+ (R04445, EC 1.2.1.88). Catalysed by RHH-type transcriptional regulator, proline utilization regulon repressor / proline dehydrogenase / delta 1-pyrroline-5-carboxylate dehydrogenase: putA.
L-erythro-4-Hydroxyglutamate <=> L-4-Hydroxyglutamate semialdehyde. L-erythro-4-Hydroxyglutamate + NADH + H+ <=> L-4-Hydroxyglutamate semialdehyde + NAD+ + H2O (R05051, EC 1.2.1.88). Catalysed by RHH-type transcriptional regulator, proline utilization regulon repressor / proline dehydrogenase / delta 1-pyrroline-5-carboxylate dehydrogenase: putA.
Glyoxylate <=> Glycolate. Glycolate + Acceptor <=> Glyoxylate + Reduced acceptor (R00476, EC 1.1.99.14). Catalysed by glycolate dehydrogenase FAD-linked subunit: glcD; glycolate dehydrogenase FAD-binding subunit: glcE; glycolate dehydrogenase iron-sulfur subunit: glcF.
Pyridoxine <=> Pyridoxine phosphate. ATP + Pyridoxine <=> ADP + Pyridoxine phosphate (R01909, EC 2.7.1.35). Catalysed by pyridoxine kinase: PSPA7_6318.
Hydroxypyruvate <=> 2-Hydroxy-3-oxopropanoate (R01394, EC 5.3.1.22). Catalysed by hydroxypyruvate isomerase: hyi (PSPA7_3830).
Glycine <=> L-Threonine. L-Threonine <=> Glycine + Acetaldehyde (R00751, EC 4.1.2.48). Catalysed by threonine aldolase: PSPA7_4613, ltaA (PSPA7_6201).
Glycine <=> Hydrogen cyanide. Glycine + 2 Acceptor <=> Hydrogen cyanide + CO2 + 2 Reduced acceptor (R05704, EC 1.4.99.5). Catalysed by hydrogen cyanide synthase HcnA: hcnA (PSPA7_3103); hydrogen cyanide synthase HcnB: hcnB (PSPA7_3102); hydrogen cyanide synthase HcnC: hcnC (PSPA7_3101).
Ammonia <=> Hydroxylamine. Ammonia + NAD+ + H2O <=> Hydroxylamine + NADH + H+ (R00143, EC 1.7.99.1). Catalysed by nitrite reductase (NO-forming) / hydroxylamine reductase: nirS, PSPA7_3029.
Ammonia <=> Carbamoyl phosphate. ATP + Ammonia + HCO3- <=> ADP + Carbamoyl phosphate + H2O (R00150, EC 2.7.2.2). Catalysed by carbamate kinase: arcC (PSPA7_5913).
alpha-Aminopropiononitrile <=> Alanine. alpha-Aminopropiononitrile + 2 H2O <=> Alanine + Ammonia (R03542, EC 3.5.5.1). Catalysed by nitrilase: PSPA7_3027.
gamma-Amino-gamma-cyanobutanoate <=> Glutamate. gamma-Amino-gamma-cyanobutanoate + 2 H2O <=> Glutamate + Ammonia (R01887, EC 3.5.5.1). Catalysed by nitrilase: PSPA7_3027.
Oxaloacetate <=> Pyruvate. Oxaloacetate <=> Pyruvate + CO2 (R00217, EC 4.1.1.112). Catalysed by oxaloacetate decarboxylase: PSPA7_5594.
Pyruvate <=> (S)-Lactate. (S)-Lactate + 2 Ferricytochrome c <=> Pyruvate + 2 Ferrocytochrome c + 2 H+ (R00196, EC 1.1.2.3). Catalysed by L-lactate dehydrogenase (cytochrome): lldA (PSPA7_2879), lldD (PSPA7_5491).
Acetate <=> Acetyl-CoA. ATP + Acetate + CoA <=> ADP + Acetyl-CoA + Orthophosphate (R00229, EC 6.2.1.13). Catalysed by acetate---CoA ligase (ADP-forming): PSPA7_4367, PSPA7_5711.
Acetate <=> Acetyl adenylate. ATP + Acetate <=> Diphosphate + Acetyl adenylate (R00316, EC 6.2.1.1). Catalysed by acetyl-CoA synthetase: PSPA7_2681, acsA2, acsA1.
Acetyl adenylate <=> Acetyl-CoA. Acetyl adenylate + CoA <=> AMP + Acetyl-CoA (R00236, EC 6.2.1.1). Catalysed by acetyl-CoA synthetase: PSPA7_2681, acsA2, acsA1.
Acetaldehyde <=> Acetate. Acetaldehyde + NAD+ + H2O <=> Acetate + NADH + H+ (R00710, EC 1.2.1.3). Catalysed by aldehyde dehydrogenase (NAD+): PSPA7_3909, PSPA7_5622; alcohol / (R,R)-butanediol / aldehyde dehydrogenase: PSPA7_3188.
Acetaldehyde <=> Acetate. Acetaldehyde + NADP+ + H2O <=> Acetate + NADPH + H+ (R00711, EC 1.2.1.-). Catalysed by aldehyde dehydrogenase: PSPA7_1085, PSPA7_3310.
Acetaldehyde <=> Phosphonoacetaldehyde. Phosphonoacetaldehyde + H2O <=> Acetaldehyde + Orthophosphate (R00747, EC 3.11.1.1). Catalysed by phosphonoacetaldehyde hydrolase: phnX (PSPA7_4080).
Methylphosphonate <=> alpha-D-Ribose 1-methylphosphonate 5-triphosphate. ATP + Methylphosphonate <=> alpha-D-Ribose 1-methylphosphonate 5-triphosphate + Adenine (R10185, EC 2.7.8.37). Catalysed by alpha-D-ribose 1-methylphosphonate 5-triphosphate synthase subunit PhnL: phnL (PSPA7_1754); alpha-D-ribose 1-methylphosphonate 5-triphosphate synthase subunit PhnI: PSPA7_1751; alpha-D-ribose 1-methylphosphonate 5-triphosphate synthase subunit PhnH: PSPA7_1750; alpha-D-ribose 1-methylphosphonate 5-triphosphate synthase subunit PhnG: phnG (PSPA7_1749).
alpha-D-Ribose 1-methylphosphonate 5-triphosphate <=> alpha-D-Ribose 1-methylphosphonate 5-phosphate. alpha-D-Ribose 1-methylphosphonate 5-triphosphate + H2O <=> alpha-D-Ribose 1-methylphosphonate 5-phosphate + Diphosphate (R10186, EC 3.6.1.63). Catalysed by alpha-D-ribose 1-methylphosphonate 5-triphosphate diphosphatase: phnM (PSPA7_1755).
alpha-D-Ribose 1-methylphosphonate 5-phosphate <=> alpha-D-Ribose 1,2-cyclic phosphate 5-phosphate. alpha-D-Ribose 1-methylphosphonate 5-phosphate + S-Adenosyl-L-methionine + Reduced acceptor <=> alpha-D-Ribose 1,2-cyclic phosphate 5-phosphate + Methane + L-Methionine + 5'-Deoxyadenosine + Acceptor (R10204, EC 4.7.1.1). Catalysed by alpha-D-ribose 1-methylphosphonate 5-phosphate C-P lyase: PSPA7_1752.
alpha-D-Ribose 1,2-cyclic phosphate 5-phosphate <=> D-Ribose 1,5-bisphosphate. alpha-D-Ribose 1,2-cyclic phosphate 5-phosphate + H2O <=> D-Ribose 1,5-bisphosphate (R10205, EC 3.1.4.55). Catalysed by phosphoribosyl 1,2-cyclic phosphate phosphodiesterase: phnP (PSPA7_1757).
D-Ribose 1,5-bisphosphate <=> 5-Phospho-alpha-D-ribose 1-diphosphate. D-Ribose 1,5-bisphosphate + ATP <=> 5-Phospho-alpha-D-ribose 1-diphosphate + ADP (R06836, EC 2.7.4.23). Catalysed by ribose 1,5-bisphosphokinase: phnN (PSPA7_1756).
Acetyl phosphate <=> Acetate. Acetyl phosphate + H2O <=> Acetate + Orthophosphate (R00317, EC 3.6.1.7). Catalysed by acylphosphatase: PSPA7_4554.
Pyruvate <=> Acetyl-CoA. Pyruvate + CoA + NAD+ <=> Acetyl-CoA + CO2 + NADH + H+ (R00209, EC 1.2.1.104). Catalysed by pyruvate dehydrogenase E1 component: aceE (PSPA7_5751); dihydrolipoyl dehydrogenase: lpdA2, lpdA1; pyruvate dehydrogenase E2 component (dihydrolipoyllysine-residue acetyltransferase): PSPA7_0935, aceF (PSPA7_5752).
Pyruvate <=> (R)-Lactate. (R)-Lactate + Acceptor <=> Pyruvate + Reduced acceptor (R00297, EC 1.1.99.6). Catalysed by D-lactate dehydrogenase: PSPA7_5492.
Pyruvate <=> (R)-Lactate. (R)-Lactate + NAD+ <=> Pyruvate + NADH + H+ (R00704, EC 1.1.1.28). Catalysed by D-lactate dehydrogenase: ldhA (PSPA7_4583).
Pyruvate <=> L-Cysteine. L-Cysteine + H2O <=> Hydrogen sulfide + Pyruvate + Ammonia (R00782, EC 4.4.1.1, 4.4.1.28). Catalysed by cystathionine gamma-lyase: PSPA7_0500; L-cysteine desulfidase: PSPA7_4317.
L-Cystine <=> Thiocysteine. L-Cystine + H2O <=> Pyruvate + Ammonia + Thiocysteine (R02408, EC 4.4.1.1). Catalysed by cystathionine gamma-lyase: PSPA7_0500.
L-Cysteate <=> 3-Sulfopyruvate. L-Cysteate + 2-Oxoglutarate <=> 3-Sulfopyruvate + L-Glutamate (R02433, EC 2.6.1.1). Catalysed by aspartate aminotransferase: phhC.
D-Alanine <=> D-Alanyl-D-alanine. ATP + 2 D-Alanine <=> ADP + Orthophosphate + D-Alanyl-D-alanine (R01150, EC 6.3.2.4). Catalysed by D-alanine-D-alanine ligase: ddlA (PSPA7_0897), ddlB (PSPA7_4982).
Pyruvate <=> Mercaptopyruvate. Mercaptopyruvate + Thioredoxin <=> Hydrogen sulfide + Pyruvate + Thioredoxin disulfide (R03105, EC 2.8.1.2). Catalysed by thiosulfate/3-mercaptopyruvate sulfurtransferase: PSPA7_4099, rhdA (PSPA7_5685).
Pyruvate <=> Acetate. Pyruvate + Ubiquinone + H2O <=> Acetate + Ubiquinol + CO2 (R03145, EC 1.2.5.1). Catalysed by pyruvate dehydrogenase (quinone): PSPA7_3203, poxB (PSPA7_6071).
3-Sulfinylpyruvate <=> 3-Sulfino-L-alanine. 3-Sulfino-L-alanine + 2-Oxoglutarate <=> 3-Sulfinylpyruvate + L-Glutamate (R02619, EC 2.6.1.1). Catalysed by aspartate aminotransferase: phhC.
L-Cysteine + [Enzyme]-cysteine <=> [Enzyme]-S-sulfanylcysteine. [Enzyme]-cysteine + L-Cysteine <=> [Enzyme]-S-sulfanylcysteine + L-Alanine (R07460, EC 2.8.1.7). Catalysed by cysteine desulfurase: iscS (PSPA7_1299).
Mercaptopyruvate <=> L-Cysteine. L-Cysteine + 2-Oxoglutarate <=> Mercaptopyruvate + Glutamate (R00896, EC 2.6.1.1). Catalysed by aspartate aminotransferase: phhC.
Phosphoenolpyruvate <=> Pyruvate. Nucleoside triphosphate + Pyruvate <=> NDP + Phosphoenolpyruvate (R02320, EC 2.7.1.40). Catalysed by pyruvate kinase: pyk2, pyk1.
Oxaloacetate <=> L-Aspartate. L-Aspartate + H2O + Oxygen <=> Oxaloacetate + Ammonia + Hydrogen peroxide (R00357, EC 1.4.3.16). Catalysed by L-aspartate oxidase: nadB.
Glyoxylate <=> Glycolate. Glycolate + NAD+ <=> Glyoxylate + NADH + H+ (R00717, EC 1.1.1.29). Catalysed by glycerate dehydrogenase: hprA.
2-Oxoglutarate <=> Succinyl-CoA. 2-Oxoglutarate + CoA + NAD+ <=> Succinyl-CoA + CO2 + NADH + H+ (R08549, EC 1.2.1.105). Catalysed by 2-oxoglutarate dehydrogenase E1 component: sucA; dihydrolipoyl dehydrogenase: lpdA2, lpdA1; 2-oxoglutarate dehydrogenase E2 component (dihydrolipoamide succinyltransferase): sucB.
D-Glutamate <=> D-Glutamine. D-Glutamine + H2O <=> D-Glutamate + Ammonia (R01579, EC 3.5.1.2, 3.5.1.38). Catalysed by glutaminase: PSPA7_3635; glutamin-(asparagin-)ase: ansB.
(3S)-Citramalyl-CoA <=> Itaconyl-CoA. (3S)-Citramalyl-CoA <=> Itaconyl-CoA + H2O (R02491, EC 4.2.1.56). Catalysed by itaconyl-CoA hydratase / mesaconyl-C4 CoA hydratase: PSPA7_4636.
(3S)-Citramalyl-CoA <=> (S)-2-Methylmalate. Succinyl-CoA + (S)-2-Methylmalate <=> Succinate + (3S)-Citramalyl-CoA (R03154, EC 2.8.3.22). Catalysed by itaconate CoA-transferase: PSPA7_4632.
Long-chain acyl-[acyl-carrier protein] <=> 5'-Methylthioadenosine. Acyl-[acyl-carrier protein] + S-Adenosyl-L-methionine <=> Acyl-carrier protein + 5'-Methylthioadenosine + N-Acyl-L-homoserine lactone (R08940, EC 2.3.1.184). Catalysed by acyl homoserine lactone synthase: lasI (PSPA7_3897); acyl homoserine lactone synthase: rhlL (PSPA7_1650).
5'-Methylthioadenosine <=> 5'-S-Methyl-5'-thioinosine. 5'-Methylthioadenosine + H2O <=> 5'-S-Methyl-5'-thioinosine + Ammonia (R09660, EC 3.5.4.31). Catalysed by 5-methylthioadenosine/S-adenosylhomocysteine deaminase: PSPA7_1959.
5'-S-Methyl-5'-thioinosine <=> S-Methyl-5-thio-D-ribose 1-phosphate. 5'-S-Methyl-5'-thioinosine + Orthophosphate <=> Hypoxanthine + S-Methyl-5-thio-D-ribose 1-phosphate (R09668, EC 2.4.2.44). Catalysed by 5'-methylthioinosine phosphorylase: mtnP (PSPA7_2155).
Succinate semialdehyde <=> 2,4-Dihydroxyhept-2-enedioate. Succinate semialdehyde + Pyruvate <=> 2,4-Dihydroxyhept-2-enedioate (R01647, EC 4.1.2.52). Catalysed by 4-hydroxy-2-oxoheptanedioate aldolase: hpaI (PSPA7_0964), PSPA7_3089.
2-Methylpropanoyl-CoA <=> 2-Methylprop-2-enoyl-CoA. 2-Methylpropanoyl-CoA + Acceptor <=> 2-Methylprop-2-enoyl-CoA + Reduced acceptor (R02661, EC 1.3.8.1, 1.3.8.7). Catalysed by butyryl-CoA dehydrogenase: PSPA7_2684; acyl-CoA dehydrogenase: PSPA7_2119, PSPA7_2686, PSPA7_3798, PSPA7_4635, PSPA7_5712, PSPA7_5729.
2-Methylprop-2-enoyl-CoA <=> (S)-3-Hydroxyisobutyryl-CoA. 2-Methylprop-2-enoyl-CoA + H2O <=> (S)-3-Hydroxyisobutyryl-CoA (R04224, EC 4.2.1.17). Catalysed by enoyl-CoA hydratase: PSPA7_1551, PSPA7_3644; 3-hydroxyacyl-CoA dehydrogenase / enoyl-CoA hydratase / 3-hydroxybutyryl-CoA epimerase: PSPA7_3568; 3-hydroxyacyl-CoA dehydrogenase / enoyl-CoA hydratase / 3-hydroxybutyryl-CoA epimerase / enoyl-CoA isomerase: fadB.
(S)-3-Hydroxyisobutyrate <=> (S)-Methylmalonate semialdehyde. (S)-3-Hydroxyisobutyrate + NAD+ <=> (S)-Methylmalonate semialdehyde + NADH + H+ (R05066, EC 1.1.1.31). Catalysed by 3-hydroxyisobutyrate dehydrogenase: mmsB2 (PSPA7_1575).
(S)-Methylmalonate semialdehyde <=> Propanoyl-CoA. (S)-Methylmalonate semialdehyde + CoA + NAD+ <=> Propanoyl-CoA + CO2 + NADH + H+ (R00935, EC 1.2.1.27). Catalysed by malonate-semialdehyde dehydrogenase (acetylating) / methylmalonate-semialdehyde dehydrogenase: mmsA3, mmsA, mmsA1.
(S)-Methylmalonate semialdehyde <=> Methylmalonate. (S)-Methylmalonate semialdehyde + NAD+ + H2O <=> Methylmalonate + NADH + H+ (R03869, EC 1.2.1.3). Catalysed by aldehyde dehydrogenase (NAD+): PSPA7_3909, PSPA7_5622.
(S)-Methylmalonate semialdehyde <=> L-3-Aminoisobutanoate. L-Alanine + (S)-Methylmalonate semialdehyde <=> Pyruvate + L-3-Aminoisobutanoate (R04187, EC 2.6.1.18). Catalysed by beta-alanine--pyruvate transaminase: PSPA7_0208, PSPA7_6089.
2-Methylpropanoyl-CoA <=> [Dihydrolipoyllysine-residue (2-methylpropanoyl)transferase] S-(2-methylpropanoyl)dihydrolipoyllysine. 2-Methylpropanoyl-CoA + Enzyme N6-(dihydrolipoyl)lysine <=> CoA + [Dihydrolipoyllysine-residue (2-methylpropanoyl)transferase] S-(2-methylpropanoyl)dihydrolipoyllysine (R02662, EC 2.3.1.168). Catalysed by 2-oxoisovalerate dehydrogenase E2 component (dihydrolipoyl transacylase): PSPA7_1711, bkdB.
D-Phenylalanine <=> Phenylpyruvate. D-Phenylalanine + H2O + Quinone <=> Phenylpyruvate + Ammonia + Hydroquinone (R01374, EC 1.4.5.1). Catalysed by D-amino-acid dehydrogenase: PSPA7_5823, dadA (PSPA7_6078).
Phenylpyruvate <=> 2-Hydroxyphenylacetate. Phenylpyruvate + Oxygen <=> 2-Hydroxyphenylacetate + CO2 (R01372, EC 1.13.11.27). Catalysed by 4-hydroxyphenylpyruvate dioxygenase: hppD.
2-Phenylacetamide <=> Phenylacetic acid. 2-Phenylacetamide + H2O <=> Phenylacetic acid + Ammonia (R02540, EC 3.5.1.4). Catalysed by amidase: PSPA7_0285, PSPA7_0927, amiE (PSPA7_1764), PSPA7_4805, PSPA7_4912.
Phenylacetic acid <=> Phenylacetaldehyde. Phenylacetaldehyde + NAD+ + H2O <=> Phenylacetic acid + NADH + H+ (R02536, EC 1.2.1.39). Catalysed by phenylacetaldehyde dehydrogenase: PSPA7_1028.
Benzene-1,2,4-triol <=> 2-Maleylacetate. Benzene-1,2,4-triol + Oxygen <=> 2-Maleylacetate (R03891, EC 1.13.11.37). Catalysed by hydroxyquinol 1,2-dioxygenase: PSPA7_3907.
Benzene-1,2,4-triol <=> 3-Hydroxy-cis,cis-muconate. Benzene-1,2,4-triol + Oxygen <=> 3-Hydroxy-cis,cis-muconate (R04061, EC 1.13.11.37). Catalysed by hydroxyquinol 1,2-dioxygenase: PSPA7_3907.
2,5-Dihydroxybenzoate <=> Maleylpyruvate. 2,5-Dihydroxybenzoate + Oxygen <=> Maleylpyruvate (R02656, EC 1.13.11.4). Catalysed by gentisate 1,2-dioxygenase: gtdA (PSPA7_2768).
3-Fumarylpyruvate <=> Fumarate + Pyruvate. 3-Fumarylpyruvate + H2O <=> Fumarate + Pyruvate (R01085, EC 3.7.1.20). Catalysed by fumarylpyruvate hydrolase: PSPA7_2767.
L-Phenylalanine <=> N-Acetyl-L-phenylalanine. Acetyl-CoA + L-Phenylalanine <=> CoA + N-Acetyl-L-phenylalanine (R00693, EC 2.3.1.53). Catalysed by L-phenylalanine/L-methionine N-acetyltransferase: PSPA7_4008.
L-Phenylalanine <=> L-Tyrosine. Tetrahydrobiopterin + L-Phenylalanine + Oxygen <=> Dihydrobiopterin + L-Tyrosine + H2O (R01795, EC 1.14.16.1). Catalysed by phenylalanine-4-hydroxylase: phhA (PSPA7_4644).
4-Hydroxyphenylacetaldehyde <=> 4-Hydroxyphenylacetate. 4-Hydroxyphenylacetaldehyde + NAD+ + H2O <=> 4-Hydroxyphenylacetate + NADH + H+ (R02695, EC 1.2.1.39). Catalysed by phenylacetaldehyde dehydrogenase: PSPA7_1028.
4-Hydroxyphenylacetate <=> 3,4-Dihydroxyphenylacetate. 4-Hydroxyphenylacetate + Oxygen + NADH + H+ <=> 3,4-Dihydroxyphenylacetate + NAD+ + H2O (R02698, EC 1.14.14.9). Catalysed by 4-hydroxyphenylacetate 3-monooxygenase: hpaB (PSPA7_1007); flavin reductase (NADH): hpaC.
Mandelonitrile <=> Prunasin. Prunasin + H2O <=> Mandelonitrile + D-Glucose (R02558, EC 3.2.1.21). Catalysed by beta-glucosidase: PSPA7_3580; beta-glucosidase: PSPA7_2629.
Prunasin <=> Amygdalin. Prunasin + D-Glucose <=> Amygdalin + H2O (R02985, EC 3.2.1.21). Catalysed by beta-glucosidase: PSPA7_3580; beta-glucosidase: PSPA7_2629.
Quercetin <=> Isoquercitrin. Isoquercitrin + H2O <=> Quercetin + beta-D-Glucose (R13065, EC 3.2.1.21). Catalysed by beta-glucosidase: PSPA7_3580; beta-glucosidase: PSPA7_2629.
Itaconate <=> Itaconyl-CoA. ATP + Itaconate + CoA <=> ADP + Orthophosphate + Itaconyl-CoA (R02404, EC 6.2.1.5). Catalysed by succinyl-CoA synthetase alpha subunit: sucD; succinyl-CoA synthetase beta subunit: sucC.
Itaconate <=> Itaconyl-CoA. Succinyl-CoA + Itaconate <=> Succinate + Itaconyl-CoA (R02407, EC 2.8.3.-). Catalysed by itaconate CoA-transferase: PSPA7_4632.
GTP <=> GMP. GTP + H2O <=> GMP + Diphosphate (R00426, EC 3.6.1.9). Catalysed by nucleoside triphosphate diphosphatase: PSPA7_4575.
GTP <=> Guanosine 3'-diphosphate 5'-triphosphate. ATP + GTP <=> AMP + Guanosine 3'-diphosphate 5'-triphosphate (R00429, EC 2.7.6.5). Catalysed by GTP pyrophosphokinase: relA (PSPA7_4576); GTP diphosphokinase / guanosine-3',5'-bis(diphosphate) 3'-diphosphatase: spoT (PSPA7_6114).
Guanosine 3'-diphosphate 5'-triphosphate <=> Guanosine 3',5'-bis(diphosphate). Guanosine 3'-diphosphate 5'-triphosphate + H2O <=> Guanosine 3',5'-bis(diphosphate) + Orthophosphate (R03409, EC 3.6.1.11, 3.6.1.40). Catalysed by exopolyphosphatase / guanosine-5'-triphosphate,3'-diphosphate pyrophosphatase: ppx (PSPA7_5986).
Guanosine 3',5'-bis(diphosphate) <=> GDP. Guanosine 3',5'-bis(diphosphate) + H2O <=> GDP + Diphosphate (R00336, EC 3.1.7.2). Catalysed by GTP diphosphokinase / guanosine-3',5'-bis(diphosphate) 3'-diphosphatase: spoT.
GDP <=> GTP. GTP + Pyruvate <=> GDP + Phosphoenolpyruvate (R00430, EC 2.7.1.40). Catalysed by pyruvate kinase: pyk2, pyk1.
GTP <=> 3',5'-Cyclic GMP. GTP <=> 3',5'-Cyclic GMP + Diphosphate (R00434, EC 4.6.1.1). Catalysed by adenylate cyclase: PSPA7_1908; adenylate cyclase, class 1: cyaA (PSPA7_6014).
Guanine <=> GMP. GMP + Diphosphate <=> Guanine + 5-Phospho-alpha-D-ribose 1-diphosphate (R01229, EC 2.4.2.22, 2.4.2.8). Catalysed by hypoxanthine phosphoribosyltransferase: PSPA7_5294; xanthine phosphoribosyltransferase: xpt (PSPA7_6072).
Xanthine <=> Xanthosine 5'-phosphate. Xanthosine 5'-phosphate + Diphosphate <=> Xanthine + 5-Phospho-alpha-D-ribose 1-diphosphate (R02142, EC 2.4.2.22, 2.4.2.8). Catalysed by hypoxanthine phosphoribosyltransferase: PSPA7_5294; xanthine phosphoribosyltransferase: xpt.
Xanthosine 5'-phosphate <=> Xanthosine. Xanthosine 5'-phosphate + H2O <=> Xanthosine + Orthophosphate (R02719, EC 3.1.3.5). Catalysed by 5'/3'-nucleotidase: surE.
Xanthosine <=> Xanthine. Xanthosine + Orthophosphate <=> Xanthine + alpha-D-Ribose 1-phosphate (R02297, EC 2.4.2.1). Catalysed by purine/pyrimidine-nucleoside phosphorylase: PSPA7_3754.
dGTP <=> dGMP. dGTP + H2O <=> dGMP + Diphosphate (R01855, EC 3.6.1.-). Catalysed by XTP/dITP diphosphohydrolase: rdgB (PSPA7_0486).
dGTP <=> Deoxyguanosine. dGTP + H2O <=> Deoxyguanosine + Triphosphate (R01856, EC 3.1.5.1). Catalysed by dGTPase: PSPA7_2095, dgt (PSPA7_4245).
Deoxyguanosine <=> dGMP. dGMP + H2O <=> Deoxyguanosine + Orthophosphate (R01968, EC 3.1.3.5). Catalysed by 5'/3'-nucleotidase: surE.
GTP <=> dGTP. GTP + Formate <=> dGTP + CO2 + H2O (R11633, EC 1.1.98.6). Catalysed by ribonucleoside-triphosphate reductase (formate): nrdD (PSPA7_3365).
Dihydrofolate <=> Folate. Dihydrofolate + NAD+ <=> Folate + NADH + H+ (R02235, EC 1.5.1.3). Catalysed by dihydrofolate reductase: folA.
Folate <=> Tetrahydrofolate. Tetrahydrofolate + 2 NAD+ <=> Folate + 2 NADH + 2 H+ (R00937, EC 1.5.1.3). Catalysed by dihydrofolate reductase: folA.
Tetrahydrofolate <=> 10-Formyltetrahydrofolate. 10-Formyltetrahydrofolate + H2O <=> Formate + Tetrahydrofolate (R00944, EC 3.5.1.10). Catalysed by formyltetrahydrofolate deformylase: purU2 (PSPA7_4882), purU1 (PSPA7_6208).
Folinic acid <=> 5,10-Methenyltetrahydrofolate. ATP + Folinic acid + H+ <=> ADP + Orthophosphate + 5,10-Methenyltetrahydrofolate (R02301, EC 6.3.3.2). Catalysed by 5-formyltetrahydrofolate cyclo-ligase: PSPA7_5971.
Tetrahydrofolate <=> 10-Formyltetrahydrofolate. L-Methionyl-tRNA + 10-Formyltetrahydrofolate <=> Tetrahydrofolate + N-Formylmethionyl-tRNA (R03940, EC 2.1.2.9). Catalysed by methionyl-tRNA formyltransferase: fmt (PSPA7_0019).
Tetrahydrofolate <=> 5,10-Methenyltetrahydrofolate. 5'-Phosphoribosylglycinamide + 5,10-Methenyltetrahydrofolate + H2O <=> 5'-Phosphoribosyl-N-formylglycinamide + Tetrahydrofolate (R04326, EC 2.1.2.2). Catalysed by phosphoribosylglycinamide formyltransferase 1: purN.
Folate <=> Tetrahydrofolate. Tetrahydrofolate + 2 NADP+ <=> Folate + 2 NADPH + 2 H+ (R00940, EC 1.5.1.3). Catalysed by dihydrofolate reductase: folA.
Dihydrofolate <=> Folate. Dihydrofolate + NADP+ <=> Folate + NADPH + H+ (R02236, EC 1.5.1.3). Catalysed by dihydrofolate reductase: folA.
L-Methionine <=> Methanethiol. O-Acetyl-L-homoserine + Methanethiol <=> L-Methionine + Acetate (R00651, EC 2.5.1.49). Catalysed by O-acetylhomoserine (thiol)-lyase: metY (PSPA7_5762).
Thiosulfate <=> Sulfite. Thiosulfate + Cyanide ion <=> Sulfite + Thiocyanate (R01931, EC 2.8.1.1). Catalysed by thiosulfate/3-mercaptopyruvate sulfurtransferase: PSPA7_4099, rhdA; thiosulfate sulfurtransferase: PSPA7_0733.
P1,P4-Bis(5'-adenosyl)tetraphosphate <=> ADP. P1,P4-Bis(5'-adenosyl)tetraphosphate + H2O <=> 2 ADP (R00125, EC 3.6.1.41). Catalysed by bis(5'-nucleosyl)-tetraphosphatase (symmetrical): PSPA7_0734.
AMP <=> Adenine. AMP + H2O <=> Adenine + D-Ribose 5-phosphate (R00182, EC 3.2.2.4). Catalysed by AMP nucleosidase: amn (PSPA7_1138); pyrimidine/purine-5'-nucleotide nucleosidase: PSPA7_0977.
Adenosine <=> Adenine. Adenosine + Orthophosphate <=> Adenine + alpha-D-Ribose 1-phosphate (R01561, EC 2.4.2.1). Catalysed by purine-nucleoside/S-methyl-5'-thioadenosine phosphorylase / adenosine deaminase: PSPA7_3857, PSPA7_5182; purine/pyrimidine-nucleoside phosphorylase: PSPA7_3754.
